2702.191 (emmamglass/bacterialvaginosis_interactions): Biosynthesis of unsaturated fatty acids
Organism: Gardnerella vaginalis
11 reactions and 2 genes.
The model file names no subsystems; reactions are grouped by the subsystem or pathway that their identifiers have in BiGG, VMH, KEGG or MetaCyc, so a group may be only a fragment of its pathway.
The model names genes by KEGG entries, such as gvh:HMPREF9231_0565. These are probably homologs, not this organism's own genes.

1. rxn07573, EC 1.1.1.-
   3-Oxostearoyl-CoA + NADPH + H+ <-> 3-Hydroxystearoyl-CoA + NADP  (cytosol)
   Genes: gvh:HMPREF9231_0565

2. rxn11714, EC 3.1.2.2
   (5Z,8Z,11Z,14Z,17Z)-Icosapentaenoyl-CoA + H2O -> Eicosapentaenoic acid + CoA + H+  (cytosol)
   Genes: sper:EW093_07135

3. rxn11717, EC 3.1.2.2
   8,11,14-Icosatrienoyl-CoA + H2O -> 8,11,14-Icosatrienoate + CoA + H+  (cytosol)
   Genes: sper:EW093_07135

4. Arachidoyl-Coa Hydrolase, EC 3.1.2.2
   Icosanoyl-CoA + H2O -> Arachidic acid + CoA + H+  (cytosol)
   Genes: sper:EW093_07135

5. Oleoyl-CoA hydrolase, EC 3.1.2.-, 3.1.2.2
   Oleoyl-CoA + H2O -> Oleate + CoA + H+  (cytosol)
   Genes: sper:EW093_07135

6. rxn11713, EC 3.1.2.2
   alpha-Linolenoyl-CoA + H2O -> Linolenate + CoA + H+  (cytosol)
   Genes: sper:EW093_07135

7. Stearoyl-CoA hydrolase, EC 3.1.2.2
   strcoa + H2O -> ocdca + CoA + H+  (cytosol)
   Genes: sper:EW093_07135

8. rxn11715, EC 3.1.2.2
   (4Z,7Z,10Z,13Z,16Z,19Z)-Docosahexaenoyl-CoA + H2O -> Docosahexaenoic acid + CoA + H+  (cytosol)
   Genes: sper:EW093_07135

9. LINOLEOYL-RXN, EC 3.1.2.-, 3.1.2.2
   Linoleoyl-CoA + H2O -> Linoleate + CoA + H+  (cytosol)
   Genes: sper:EW093_07135

10. rxn11716, EC 3.1.2.2
   gamma-Linolenoyl-CoA + H2O -> Gamolenic acid + CoA + H+  (cytosol)
   Genes: sper:EW093_07135

11. R08183, EC 3.1.2.2
   Arachidonyl-CoA + H2O -> Arachidonate + CoA + H+  (cytosol)
   Genes: sper:EW093_07135

Genes: gvh:HMPREF9231_0565, sper:EW093_07135